Glycerolipid metabolism in Toxoplasma gondii ME49
Subsystem of model_tgondii_dss (BioSystemsUM/merlinv4_paper), a genome-scale metabolic model of Toxoplasma gondii ME49. It holds 14 reactions and 25 genes.

- D-Glucose 1-phosphate + UTP ⇌ Diphosphate + UDP-glucose in the inside. UTP + D-Glucose 1-phosphate <=> Diphosphate + UDP-glucose (EC 2.7.7.64, 2.7.7.9), encoded by TGME49_218200.
- H2O + Digalactosyl-diacylglycerol ⇌ D-Galactose + 1,2-Diacyl-3-beta-D-galactosyl-sn-glycerol in the inside. Digalactosyl-diacylglycerol + H2O <=> 1,2-Diacyl-3-beta-D-galactosyl-sn-glycerol + D-Galactose (EC 3.2.1.22), encoded by TGME49_254880.
- NAD+ + Glycerol ⇌ D-Glyceraldehyde + H+ + NADH in the inside. Glycerol + NAD+ <=> D-Glyceraldehyde + NADH + H+ (EC 1.1.1.72, 1.1.1.21), encoded by TGME49_281620.
- NADP+ + Glycerol ⇌ D-Glyceraldehyde + H+ + NADPH in the inside. Glycerol + NADP+ <=> D-Glyceraldehyde + NADPH + H+ (EC 1.1.1.72, 1.1.1.21, 1.1.1.2, 1.1.1.372), encoded by TGME49_281620.
- H2O + D-Glyceraldehyde + NAD+ ⇌ H+ + D-Glycerate + NADH in the inside. D-Glyceraldehyde + NAD+ + H2O <=> D-Glycerate + NADH + H+ (EC 1.2.1.3), encoded by TGME49_288450 or TGME49_264000.
- Triacylglycerol + CoA ⇌ 1,2-Diacyl-sn-glycerol + Acyl-CoA in the inside. Triacylglycerol + CoA <=> 1,2-Diacyl-sn-glycerol + Acyl-CoA (EC 2.3.1.20), encoded by TGME49_232730 or TGME49_275600.
- Acyl-CoA + 1-Acylglycerol ⇌ 1,2-Diacyl-sn-glycerol + CoA in the inside. Acyl-CoA + 1-Acylglycerol <=> CoA + 1,2-Diacyl-sn-glycerol (EC 2.3.1.22), encoded by TGME49_226370.
- H2O + Phosphatidate ⇌ 1,2-Diacyl-sn-glycerol + Orthophosphate in the inside. Phosphatidate + H2O <=> 1,2-Diacyl-sn-glycerol + Orthophosphate (EC 3.1.3.81, 3.1.3.4), encoded by TGME49_247360 or TGME49_230690.
- H2O + Triacylglycerol ⇌ Fatty acid + 1,2-Diacyl-sn-glycerol in the inside. Triacylglycerol + H2O <=> 1,2-Diacyl-sn-glycerol + Fatty acid (EC 3.1.1.3), encoded by TGME49_238200 or TGME49_305140 or TGME49_250360 or TGME49_293240.
- H2O + 1,2-Diacyl-sn-glycerol ⇌ Fatty acid + 1-Acylglycerol in the inside. 1,2-Diacyl-sn-glycerol + H2O <=> 1-Acylglycerol + Fatty acid (EC 3.1.1.3), encoded by TGME49_305140 or TGME49_250360 or TGME49_293240 or TGME49_238200.
- H2O + 1-Acyl-sn-glycerol 3-phosphate ⇌ Orthophosphate + 1-Acylglycerol in the inside. 1-Acyl-sn-glycerol 3-phosphate + H2O <=> 1-Acylglycerol + Orthophosphate (EC 3.1.3.106, 3.1.3.2), encoded by TGME49_297650 or TGME49_228160 or IMC2A [TGME49_228170] or GAP50 [TGME49_219320].
- ATP + 1,2-Diacyl-sn-glycerol ⇌ Phosphatidate + ADP in the inside. ATP + 1,2-Diacyl-sn-glycerol <=> ADP + Phosphatidate (EC 2.7.1.107), encoded by TGME49_239250 or TGME49_202460 or TGME49_259830.
- Phosphatidate + CoA ⇌ 1-Acyl-sn-glycerol 3-phosphate + Acyl-CoA in the inside. Phosphatidate + CoA <=> 1-Acyl-sn-glycerol 3-phosphate + Acyl-CoA (EC 2.3.1.51), encoded by TGME49_240860 or TGME49_297640.
- sn-Glycerol 3-phosphate + Acyl-CoA ⇌ 1-Acyl-sn-glycerol 3-phosphate + CoA in the inside. sn-Glycerol 3-phosphate + Acyl-CoA <=> 1-Acyl-sn-glycerol 3-phosphate + CoA (EC 2.3.1.15), encoded by TGME49_270910 or TGME49_256980.